Staurosporine biosynthesis - Streptomyces noursei NK660
KEGG pathway salu00404
Organism: Streptomyces noursei NK660 (Prokaryotes > Bacteria > Actinomycetota > Streptomyces)
Genes are placed on KEGG's reference pathway by orthology. The organism may not use every step.
Class: Metabolism > Biosynthesis of other secondary metabolites

Reactions
* Aminopyrrolnitrin => Pyrrolnitrin. Aminopyrrolnitrin + 2 NADPH + 2 Oxygen + 2 H+ <=> Pyrrolnitrin + 2 NADP+ + 2 H2O (R11107, EC 1.14.13.-). Catalysed by aminopyrrolnitrin oxygenase: DC74_1161, DC74_1162.
* dTDP-3-amino-2,3,6-trideoxy-4-keto-D-glucose <=> dTDP-3-amino-4-oxo-2,3,6-trideoxy-L-allose (R11138). Catalysed by 5-epimerase: DC74_6613.
